A KEGG organism pathway
Organism: Microbacterium sp. J1-1 (Prokaryotes > Bacteria > Actinomycetota > Microbacterium)
Genes are placed on KEGG's reference pathway by orthology. The organism may not use every step.
Only part of this genome's gene assignments is listed here.

Reaction sequence 1 (genes listed for only part of it):
(1) Ammonia => L-Glutamine. ATP + L-Glutamate + Ammonia <=> ADP + Orthophosphate + L-Glutamine (R00253, EC 6.3.1.2). Catalysed by glutamine synthetase: glnA (LRQ07_09380), glnA (LRQ07_09400).
(2) L-Glutamine => Carbamoyl phosphate. 2 ATP + L-Glutamine + HCO3- + H2O <=> 2 ADP + Orthophosphate + L-Glutamate + Carbamoyl phosphate (R00575, EC 6.3.5.5). Catalysed by carbamoyl-phosphate synthase small subunit: carA (LRQ07_08880).
(3) Carbamoyl phosphate => L-Citrulline. Carbamoyl phosphate + L-Ornithine <=> Orthophosphate + L-Citrulline (R01398, EC 2.1.3.3). Catalysed by ornithine carbamoyltransferase: argF (LRQ07_11515).
(4) L-Citrulline => N-(L-Arginino)succinate. ATP + L-Citrulline + L-Aspartate <=> AMP + Diphosphate + N-(L-Arginino)succinate (R01954, EC 6.3.4.5). Catalysed by argininosuccinate synthase: argG (LRQ07_00365).
(5) N-(L-Arginino)succinate => L-Arginine. N-(L-Arginino)succinate <=> Fumarate + L-Arginine (R01086, EC 4.3.2.1). Catalysed by argininosuccinate lyase: argH (LRQ07_11510).
(6) L-Arginine => CO2 + Ammonia. Reaction R13308.

Further reactions:
- N-Acetyl-L-glutamate => N-Acetyl-L-glutamate 5-phosphate. ATP + N-Acetyl-L-glutamate <=> ADP + N-Acetyl-L-glutamate 5-phosphate (R02649, EC 2.7.2.8). Catalysed by acetylglutamate kinase: argB (LRQ07_11525).
- N-Acetyl-L-glutamate 5-phosphate => N-Acetyl-L-glutamate 5-semialdehyde. N-Acetyl-L-glutamate 5-semialdehyde + Orthophosphate + NADP+ <=> N-Acetyl-L-glutamate 5-phosphate + NADPH + H+ (R03443, EC 1.2.1.38). Catalysed by N-acetyl-gamma-glutamyl-phosphate reductase: argC (LRQ07_11535).
- L-Arginine => L-Ornithine + Urea. L-Arginine + H2O <=> L-Ornithine + Urea (R00551, EC 3.5.3.1). Catalysed by arginase: LRQ07_06870, LRQ07_08705.
- L-Glutamate <=> Ammonia. L-Glutamate + NADP+ + H2O <=> 2-Oxoglutarate + Ammonia + NADPH + H+ (R00248, EC 1.4.1.4). Catalysed by glutamate dehydrogenase (NADP+): gdhA (LRQ07_05640).
- L-Glutamine => Ammonia. L-Glutamine + H2O <=> L-Glutamate + Ammonia (R00256, EC 3.5.1.2, 6.3.5.5). Catalysed by carbamoyl-phosphate synthase small subunit: carA; phosphoribosylformylglycinamidine synthase subunit PurQ / glutaminase: purQ (LRQ07_01775).
- 2-Oxoglutarate => L-Glutamate. L-Alanine + 2-Oxoglutarate <=> Pyruvate + L-Glutamate (R00258, EC 2.6.1.2). Catalysed by alanine-synthesizing transaminase: LRQ07_06665.

This pathway is Arginine biosynthesis - Microbacterium sp. J1-1.
KEGG pathway micj00220
Class: Metabolism > Amino acid metabolism

Modules complete in this genome:
- Arginine biosynthesis, ornithine => arginine (M00844)
- Ornithine-ammonia cycle (M00978)
